A KEGG organism pathway
Organism: Geobacillus sp. Y4.1MC1 (Prokaryotes > Bacteria > Bacilli > Geobacillus)
Genes are placed on KEGG's reference pathway by orthology. The organism may not use every step.
Only part of this genome's gene assignments is listed here.

Reactions:
  UDP-glucose <=> UDP-glucuronate. UDP-glucose + H2O + 2 NAD+ <=> UDP-glucuronate + 2 NADH + 2 H+ (R00286, EC 1.1.1.22). Catalysed by UDPglucose 6-dehydrogenase: GY4MC1_1977, GY4MC1_3634.
  Xylitol <=> D-Xylulose. Xylitol + NAD+ <=> D-Xylulose + NADH + H+ (R01896, EC 1.1.1.14). Catalysed by L-iditol 2-dehydrogenase: GY4MC1_2436, GY4MC1_2438.
  D-Glucose 1-phosphate => UDP-glucose. UTP + D-Glucose 1-phosphate <=> Diphosphate + UDP-glucose (R00289, EC 2.7.7.9). Catalysed by UTP--glucose-1-phosphate uridylyltransferase: GY4MC1_3663.
  D-Glucuronate <=> D-Fructuronate (R01482, EC 5.3.1.12). Catalysed by glucuronate isomerase: GY4MC1_2134.
  D-Mannonate <=> 2-Dehydro-3-deoxy-D-gluconate. D-Mannonate <=> 2-Dehydro-3-deoxy-D-gluconate + H2O (R05606, EC 4.2.1.8). Catalysed by mannonate dehydratase: GY4MC1_2133.
  D-Galacturonate <=> D-Tagaturonate (R01983, EC 5.3.1.12). Catalysed by glucuronate isomerase: GY4MC1_2134.
  L-Xylulose <=> L-Xylulose 1-phosphate. ATP + L-Xylulose <=> ADP + L-Xylulose 1-phosphate (R01902, EC 2.7.1.5). Catalysed by rhamnulokinase: GY4MC1_2531, GY4MC1_3460.
  L-Xylulose 1-phosphate <=> Glycerone phosphate + Glycolaldehyde (R01785, EC 4.1.2.19). Catalysed by rhamnulose-1-phosphate aldolase: GY4MC1_3458.
  2,5-Dioxopentanoate => 2-Oxoglutarate. 2,5-Dioxopentanoate + NAD+ + H2O <=> 2-Oxoglutarate + NADH + H+ (R11768, EC 1.2.1.-). Catalysed by alpha-ketoglutaric semialdehyde dehydrogenase: GY4MC1_3403.
  D-Xylose <=> D-Xylulose (R01432, EC 5.3.1.5). Catalysed by xylose isomerase: GY4MC1_2184.
  D-Ribulose 5-phosphate <=> D-Xylulose 5-phosphate (R01529, EC 5.1.3.1). Catalysed by ribulose-phosphate 3-epimerase: GY4MC1_2730.
  D-Ribulose <=> D-Ribulose 5-phosphate. ATP + D-Ribulose <=> ADP + D-Ribulose 5-phosphate (R01526, EC 2.7.1.47). Catalysed by D-ribulokinase: GY4MC1_2534.
  D-Ribulose 1-phosphate <=> Glycerone phosphate + Glycolaldehyde (R12696, EC 4.1.2.17). Catalysed by L-fuculose-phosphate aldolase: GY4MC1_2533.

This pathway is Pentose and glucuronate interconversions - Geobacillus sp. Y4.1MC1.
KEGG pathway gmc00040
Class: Metabolism > Carbohydrate metabolism
